A KEGG organism pathway
Organism: Streptomyces globosus (Prokaryotes > Bacteria > Actinomycetota > Streptomyces)
The steps and any description are KEGG's general ones. This genome's genes are matched to them by orthology.

## Reaction sequence 1
Step 1: D-Fructose 6-phosphate => D-Glucosamine 6-phosphate. L-Glutamine + D-Fructose 6-phosphate <=> L-Glutamate + D-Glucosamine 6-phosphate (R00768, EC 2.6.1.16). Catalysed by glutamine---fructose-6-phosphate transaminase (isomerizing): glmS (C0216_03105), glmS (C0216_26220).
Step 2: D-Glucosamine 6-phosphate => alpha-D-Glucosamine 1-phosphate. alpha-D-Glucosamine 1-phosphate <=> D-Glucosamine 6-phosphate (R02060, EC 5.4.2.10). Catalysed by phosphoglucosamine mutase: C0216_03090.
Step 3: alpha-D-Glucosamine 1-phosphate => N-Acetyl-alpha-D-glucosamine 1-phosphate. Acetyl-CoA + alpha-D-Glucosamine 1-phosphate <=> CoA + N-Acetyl-alpha-D-glucosamine 1-phosphate (R05332, EC 2.3.1.157). Catalysed by bifunctional UDP-N-acetylglucosamine pyrophosphorylase / glucosamine-1-phosphate N-acetyltransferase: glmU (C0216_27450).
Step 4: N-Acetyl-alpha-D-glucosamine 1-phosphate => UDP-N-acetyl-alpha-D-glucosamine. UTP + N-Acetyl-alpha-D-glucosamine 1-phosphate <=> Diphosphate + UDP-N-acetyl-alpha-D-glucosamine (R00416, EC 2.7.7.23). Catalysed by bifunctional UDP-N-acetylglucosamine pyrophosphorylase / glucosamine-1-phosphate N-acetyltransferase: glmU.
Step 5: UDP-N-acetyl-alpha-D-glucosamine => UDP-N-acetyl-3-(1-carboxyvinyl)-D-glucosamine. Phosphoenolpyruvate + UDP-N-acetyl-alpha-D-glucosamine <=> UDP-N-acetyl-3-(1-carboxyvinyl)-D-glucosamine + Orthophosphate (R00660, EC 2.5.1.7). Catalysed by UDP-N-acetylglucosamine 1-carboxyvinyltransferase: C0216_08835, murA (C0216_26765).
Step 6: UDP-N-acetyl-3-(1-carboxyvinyl)-D-glucosamine => UDP-N-acetylmuramate. UDP-N-acetylmuramate + NAD+ <=> UDP-N-acetyl-3-(1-carboxyvinyl)-D-glucosamine + NADH + H+ (R03191, EC 1.3.1.98). Catalysed by UDP-N-acetylmuramate dehydrogenase: C0216_02760. Alternatively: UDP-N-acetylmuramate + NADP+ <=> UDP-N-acetyl-3-(1-carboxyvinyl)-D-glucosamine + NADPH + H+ (R03192, EC 1.3.1.98). Catalysed by UDP-N-acetylmuramate dehydrogenase: C0216_02760.

## Reaction sequence 2
Step 1: D-Fructose 6-phosphate <=> D-Mannose 6-phosphate. D-Mannose 6-phosphate <=> D-Fructose 6-phosphate (R00772, EC 5.3.1.8). Catalysed by mannose-6-phosphate isomerase: manA (C0216_27045).
Step 2: D-Mannose 6-phosphate <=> D-Mannose 1-phosphate (R01818, EC 5.4.2.8). Catalysed by phosphomannomutase: C0216_03760, C0216_27060; mannose-1-phosphate guanylyltransferase / phosphomannomutase: C0216_20345.
Step 3: D-Mannose 1-phosphate => GDP-mannose. GTP + D-Mannose 1-phosphate <=> Diphosphate + GDP-mannose (R00885, EC 2.7.7.13). Catalysed by mannose-1-phosphate guanylyltransferase: C0216_27160; mannose-1-phosphate guanylyltransferase / phosphomannomutase: C0216_20345.
Step 4: GDP-mannose => GDP-4-dehydro-6-deoxy-D-mannose. GDP-mannose <=> GDP-4-dehydro-6-deoxy-D-mannose + H2O (R00888, EC 4.2.1.47). Catalysed by GDPmannose 4,6-dehydratase: gmd (C0216_05980).
Step 5: GDP-4-dehydro-6-deoxy-D-mannose => GDP-4-amino-4,6-dideoxy-alpha-D-mannose. GDP-4-amino-4,6-dideoxy-alpha-D-mannose + 2-Oxoglutarate <=> GDP-4-dehydro-6-deoxy-D-mannose + L-Glutamate (R10460, EC 2.6.1.102). Catalysed by perosamine synthetase: C0216_12715.

## Reaction sequence 3
Step 1: alpha-D-Glucose => alpha-D-Glucose 6-phosphate. ATP + alpha-D-Glucose <=> ADP + alpha-D-Glucose 6-phosphate (R01786, EC 2.7.1.2). Catalysed by glucokinase: C0216_07415, C0216_09745, C0216_23670, C0216_28855. Alternatively: Polyphosphate + alpha-D-Glucose <=> Polyphosphate + alpha-D-Glucose 6-phosphate (R02189, EC 2.7.1.63). Catalysed by polyphosphate glucokinase: C0216_04365.
Step 2: alpha-D-Glucose 6-phosphate => D-Glucose 1-phosphate. D-Glucose 1-phosphate <=> alpha-D-Glucose 6-phosphate (R00959, EC 5.4.2.2). Catalysed by phosphoglucomutase: C0216_17700.
Step 3: D-Glucose 1-phosphate => UDP-glucose. UTP + D-Glucose 1-phosphate <=> Diphosphate + UDP-glucose (R00289, EC 2.7.7.9). Catalysed by UTP--glucose-1-phosphate uridylyltransferase: galU (C0216_27740).

## Reaction sequence 4
Step 1: D-Glucose 1-phosphate => dTDP-glucose. dTTP + D-Glucose 1-phosphate <=> Diphosphate + dTDP-glucose (R02328, EC 2.7.7.24). Catalysed by glucose-1-phosphate thymidylyltransferase: rfbA (C0216_02865).
Step 2: dTDP-glucose => dTDP-4-oxo-6-deoxy-D-glucose. dTDP-glucose <=> dTDP-4-oxo-6-deoxy-D-glucose + H2O (R06513, EC 4.2.1.46). Catalysed by dTDP-glucose 4,6-dehydratase: rfbB (C0216_02870).
Step 3: dTDP-4-oxo-6-deoxy-D-glucose <=> dTDP-4-dehydro-beta-L-rhamnose (R06514, EC 5.1.3.13). Catalysed by dTDP-4-dehydrorhamnose 3,5-epimerase: rfbC (C0216_02860).
Step 4: dTDP-4-dehydro-beta-L-rhamnose => dTDP-L-rhamnose. dTDP-L-rhamnose + NADP+ <=> dTDP-4-dehydro-beta-L-rhamnose + NADPH + H+ (R02777, EC 1.1.1.133). Catalysed by dTDP-4-dehydrorhamnose reductase: rfbD (C0216_02875).

## Reaction sequence 5
Step 1: alpha-D-Galactose => alpha-D-Galactose 1-phosphate. ATP + alpha-D-Galactose <=> ADP + alpha-D-Galactose 1-phosphate (R01092, EC 2.7.1.6). Catalysed by galactokinase: galK (C0216_15175).
Step 2: alpha-D-Galactose 1-phosphate => UDP-alpha-D-galactose. UDP-glucose + alpha-D-Galactose 1-phosphate <=> D-Glucose 1-phosphate + UDP-alpha-D-galactose (R00955, EC 2.7.7.12). Catalysed by UDPglucose--hexose-1-phosphate uridylyltransferase: galT (C0216_15180).

## Further reactions
  UDP-N-acetyl-alpha-D-glucosamine => UDP-N-acetyl-2-amino-2-deoxy-D-glucuronate. UDP-N-acetyl-alpha-D-glucosamine + 2 NAD+ + H2O <=> UDP-N-acetyl-2-amino-2-deoxy-D-glucuronate + 2 NADH + 2 H+ (R00421, EC 1.1.1.136). Catalysed by UDP-N-acetyl-D-glucosamine dehydrogenase: C0216_03240, C0216_17170.
  UDP-2-acetamido-3-amino-2,3-dideoxy-alpha-D-glucuronate => UDP-2,3-diacetamido-2,3-dideoxy-alpha-D-glucuronate. Acetyl-CoA + UDP-2-acetamido-3-amino-2,3-dideoxy-alpha-D-glucuronate <=> CoA + UDP-2,3-diacetamido-2,3-dideoxy-alpha-D-glucuronate (R10100, EC 2.3.1.201). Catalysed by UDP-2-acetamido-3-amino-2,3-dideoxy-glucuronate N-acetyltransferase: C0216_17155.
  1,6-Anhydro-N-acetyl-beta-muramate => N-Acetylmuramic acid 6-phosphate. ATP + 1,6-Anhydro-N-acetyl-beta-muramate + H2O <=> ADP + N-Acetylmuramic acid 6-phosphate (R12755, EC 2.7.1.170). Catalysed by anhydro-N-acetylmuramic acid kinase: C0216_17690.
  UDP-glucose => UDP-glucuronate. UDP-glucose + H2O + 2 NAD+ <=> UDP-glucuronate + 2 NADH + 2 H+ (R00286, EC 1.1.1.22). Catalysed by UDPglucose 6-dehydrogenase: C0216_27170.
  GDP-4-dehydro-6-deoxy-D-mannose => GDP-L-fucose. GDP-L-fucose + NADP+ <=> GDP-4-dehydro-6-deoxy-D-mannose + NADPH + H+ (R05692, EC 1.1.1.271). Catalysed by GDP-L-fucose synthase: C0216_05975.
  UDP-N-acetyl-alpha-D-glucosamine <=> UDP-N-acetyl-D-mannosamine (R00420, EC 5.1.3.14). Catalysed by UDP-N-acetylglucosamine 2-epimerase (non-hydrolysing): C0216_17175.
  UDP-glucose <=> UDP-alpha-D-galactose (R00291, EC 5.1.3.2). Catalysed by UDP-glucose 4-epimerase: C0216_02110, galE (C0216_25450), galE (C0216_27505).
  alpha-D-Glucose 6-phosphate <=> D-Fructose 6-phosphate (R13199, EC 5.3.1.9). Catalysed by glucose-6-phosphate isomerase: C0216_22755.
  D-Fructose => D-Fructose 6-phosphate. ATP + D-Fructose <=> ADP + D-Fructose 6-phosphate (R00760, EC 2.7.1.4). Catalysed by fructokinase: C0216_20100, C0216_22830.

The pathway described above: Biosynthesis of nucleotide sugars - Streptomyces globosus
KEGG pathway sgz01250
Class: Pathway map

## Modules complete in this genome
  UDP-Glc biosynthesis, Glc => UDP-Glc (M00549)
  UDP-Gal biosynthesis, Gal => UDP-Gal (M00554)
  dTDP-L-Rha biosynthesis, Glc-1P => dTDP-L-Rha (M00793)
  UDP-GlcNAc biosynthesis, prokaryotes, Fru-6P => UDP-GlcNAc (M00909)
  UDP-MurNAc biosynthesis, Fru-6P => UDP-MurNAc (M00995)
  GDP-L-Fuc biosynthesis, GDP-Man => GDP-L-Fuc (M01016)
  GDP-D-Rha4N biosynthesis, Fru-6P => GDP-D-Rha4N (M01006)
  GDP-Man biosynthesis, Fru-6P => GDP-Man (M01000)
